AGORA2 Streptococcus parauberis NCFD 2020: Flavonoid, isoflavonoid, and polyphenol metabolism
Organism: Streptococcus parauberis NCFD 2020
17 reactions and 16 genes.

1. S-Adenosyl-L-methionine:zymosterol C-methyltransferase (AMZMT)
   S-Adenosyl-L-methionine + zymosterol ⇌ S-Adenosyl-L-homocysteine + Fecosterol + H+  (cytosol)
   Genes: SPB_RS01740 or SPB_RS01740

2. S-Adenosyl-L-methionine: Cycloartenol Methyltransferase (CARTNLMT)
   S-Adenosyl-L-methionine + Cycloartenol ⇌ 24-Methylenecycloartanol + S-Adenosyl-L-homocysteine + H+  (cytosol)
   Genes: SPB_RS01740 or SPB_RS01740

3. hydroxycinnamoyl-CoA:anthocyanidin 3,5-diglucoside 5-O-glucoside-6-O-hydroxycinnamoyltransferase (HCCOAHCLT)
   Caffeoyl-CoA + Pelargonidin 3,5-di-beta-D-glucoside ⇌ CoA + H+ + Pelargonidin 3-glucoside 5-caffeoylglucoside  (cytosol)
   Genes: glmU

4. hydroxycinnamoyl-CoA:anthocyanidin 3,5-diglucoside 5-O-glucoside-6-O-hydroxycinnamoyltransferase (HCCOAHCMLT)
   Caffeoyl-CoA + Delphinidin 3,5-diglucoside ⇌ CoA + Delphinidin 3-glucoside 5-caffoyl-glucoside + H+  (cytosol)
   Genes: glmU

5. hydroxycinnamoyl-CoA:anthocyanidin 3,5-diglucoside 5-O-glucoside-6-O-hydroxycinnamoyltransferase (HCCOAHCT)
   4-coumaroyl-CoA(4-) + Pelargonidin 3,5-di-beta-D-glucoside ⇌ Pelargonidin 3-O-beta-D-glucoside 5-O-(6-coumaroyl-beta-D-glucoside) + CoA  (cytosol)
   Genes: glmU

6. hydroxycinnamoyl-CoA:anthocyanidin 3,5-diglucoside 5-O-glucoside-6-O-hydroxycinnamoyltransferase (HCLCOAHCT)
   4-coumaroyl-CoA(4-) + Delphinidin 3,5-diglucoside ⇌ Delphinidin 3-O-beta-D-glucoside 5-O-(6-coumaroyl-beta-D-glucoside) + CoA  (cytosol)
   Genes: glmU

7. hydroxycinnamoyl-CoA:anthocyanidin 3,5-diglucoside 5-O-glucoside-6-O-hydroxycinnamoyltransferase (HCMLCOAHCLT)
   Caffeoyl-CoA + Cyanin ⇌ Cyanidin 3-glucoside 5-caffeoylglucoside + CoA + H+  (cytosol)
   Genes: glmU

8. hydroxycinnamoyl-CoA:anthocyanidin 3,5-diglucoside 5-O-glucoside-6-O-hydroxycinnamoyltransferase (HCMLCOAHCT)
   4-coumaroyl-CoA(4-) + Cyanin ⇌ Cyanidin 3-O-beta-D-glucoside 5-O-(6-coumaroyl-beta-D-glucoside) + CoA  (cytosol)
   Genes: glmU

9. 4-Methylumbelliferyl-acetate acylhydrolase (MBFRLAAH)
   4-Methylumbelliferyl acetate + H2O ⇌ Acetate + H+ + Hymecromone  (cytosol)
   Genes: SPB_RS03970

10. (R)-mandelate:NAD+ 2-oxidoreductase (MNDLTOR)
   NAD+ + (R)-Mandelate ⇌ Benzoylformate + H+ + NADH  (cytosol)
   Genes: SPB_RS02930 or SPB_RS02930

11. UDPglucose:cis-p-coumarate beta-D-glucosyltransferase (PCBGT)
   cis-p-Coumarate + UDPglucose ⇌ 4-O-beta-D-Glucosyl-cis-p-coumarate + H+ + UDP  (cytosol)
   Genes: SPB_RS10760 or SPB_RS10760

12. (R)-(+)-Citronellal:NAD+ Oxidoreductase (RCTRNLOR)
   H2O + NAD+ + (R)-(+)-Citronellal ⇌ Citronellate + 2 H+ + NADH  (cytosol)
   Genes: SPB_RS02930 or SPB_RS02930

13. (S)-(-)-Citronellal:NAD+ Oxidoreductase (SCTRNLOR)
   H2O + NAD+ + (S)-3,7-Dimethyloct-6-enal ⇌ Citronellate + 2 H+ + NADH  (cytosol)
   Genes: SPB_RS02930 or SPB_RS02930

14. thiomorpholine-3-carboxylate:NADP+ 5,6-oxidoreductase (TMCOR)
   NADP+ + Thiomorpholine 3-carboxylate ⇌ 3,4-Dehydrothiomorpholine-3-carboxylate + H+ + NADPH  (cytosol)
   Genes: SPB_RS10815 or SPB_RS10810 or SPB_RS02720 or WP_003103666.1

15. thiomorpholine-3-carboxylate:NAD+ 5,6-oxidoreductase (TMRPNCOR)
   NAD+ + Thiomorpholine 3-carboxylate ⇌ 3,4-Dehydrothiomorpholine-3-carboxylate + H+ + NADH  (cytosol)
   Genes: SPB_RS02720 or WP_003103666.1 or SPB_RS10815 or SPB_RS10810

16. violaxanthin-neoxanthin isomerase (epoxide-opening) (VXNTHNNI)
   Violaxanthin ⇌ Neoxanthin  (cytosol)
   Genes: SPB_RS04680 or SPB_RS00695 or SPB_RS08575 or SPB_RS05195 or SPB_RS06020 or SPB_RS02315 or SPB_RS02310 or SPB_RS04680

17. violaxanthin-neoxanthin isomerase (epoxide-opening) (VXTHNNXI)
   9-cis-Neoxanthin ⇌ 9-cis-Violaxanthin  (cytosol)
   Genes: SPB_RS05195 or SPB_RS00695 or SPB_RS08575 or SPB_RS04680 or SPB_RS06020 or SPB_RS02310 or SPB_RS02315 or SPB_RS04680